Pathway: Mycolic acid biosynthesis - Citrobacter sp. TBCP-5362
KEGG pathway ciq00074
Organism: Citrobacter sp. TBCP-5362 (Prokaryotes > Bacteria > Enterobacteria > Citrobacter)
Derived from the reference map by orthology, which does not show that the pathway is active here.
Only part of this genome's gene assignments is listed here.
Class: Metabolism > Lipid metabolism

## Reactions
- Malonyl-CoA + Acyl-carrier protein => Malonyl-[acyl-carrier protein]. Malonyl-CoA + Acyl-carrier protein <=> CoA + Malonyl-[acyl-carrier protein] (R01626, EC 2.3.1.39). Catalysed by [acyl-carrier-protein] S-malonyltransferase: fabD (FD428_12680).
- Apo-[acyl-carrier protein] => Acyl-carrier protein. CoA + Apo-[acyl-carrier protein] <=> Adenosine 3',5'-bisphosphate + Acyl-carrier protein (R01625, EC 2.7.8.7). Catalysed by enterobactin synthetase component D / holo-[acyl-carrier protein] synthase: entD (FD428_15435).
